One subsystem of AGORA2 Escherichia coli 2850750, a genome-scale metabolic model of Escherichia coli 2850750, version 2.01: 6 reactions and 13 genes.

1. Retinol Dehydrogenase (All-Trans), EC 1.1.1.1, 1.1.1.105
   NAD+ + All-trans-Retinol <=> H+ + NADH + All-trans-Retinal  (cytosol)
   Genes: EC2850750_RS25180 or WP_001349988.1 or EC2850750_RS21465 or EC2850750_RS02750 or WP_000737340.1 or EC2850750_RS08160 or EC2850750_RS03750
   Rhea 21287; KEGG R02124; MetaNetX MNXR103439

2. Retinal Dehydrogenase, EC 1.2.1.36
   H2O + NAD+ + All-trans-Retinal => 2 H+ + NADH + all-trans-retinoate  (cytosol)
   Genes: WP_001714099.1 or EC2850750_RS09495
   Rhea 42083; KEGG R02123; MetaNetX MNXR103412

3. Retinol Isomerase (11-Cis), EC 5.2.1.7
   All-trans-Retinol <=> 11-cis-retinol  (cytosol)
   Genes: WP_001216325.1
   MetaNetX MNXR104002

4. Long-Chain-Alcohol O-Fatty-Acyltransferase, EC 2.3.1.75, 2.3.1.76, 2.3.1.135
   Palmitoyl-CoA (n-C16:0CoA) + 11-cis-retinol <=> 11-Cis-Retinyl-Palmitate + CoA  (cytosol)
   Genes: WP_000086722.1 or WP_001388156.1 or EC2850750_RS13800
   KEGG R08381

5. Acyl-CoA:retinol O-acyltransferase
   Acyl coenzyme A + All-trans-Retinol <=> Retinyl Ester + CoA + H+  (cytosol)
   Genes: EC2850750_RS13800 or WP_000086722.1 or WP_001388156.1

6. retinal:NAD+ oxidoreductase
   9-cis-Retinal + H2O + NAD+ <=> 9-cis-retinoate + 2 H+ + NADH  (cytosol)
   Genes: WP_001714099.1 or EC2850750_RS09495

Subsystem: Vitamin A metabolism